Thiamine metabolism in Lactobacillus acetotolerans
Subsystem of Lactobacillus acetotolerans strain UBA4875 (Tjmoutinho/Lactobacillus), a genome-scale metabolic model of Lactobacillus acetotolerans. It holds 8 reactions and 8 genes.
The model file names no subsystems; reactions are grouped by the subsystem or pathway that their identifiers have in BiGG, VMH, KEGG or MetaCyc, so a group may be only a fragment of its pathway.

- ATP + Thiamin ⇌ AMP + TPP + H+ in the cytosol. ATP:thiamine diphosphotransferase (EC 2.7.6.2), encoded by 1600_._17_._peg_._1278.
- ATP + H+ + Thiamine phosphate ⇌ ADP + TPP in the cytosol. ATP:thiamin-phosphate phosphotransferase (EC 2.7.4.16), encoded by 1600_._17_._peg_._1264.
- H2O + Thiamin → H+ + Toxopyrimidine + 4-Methyl-5--2-hydroxyethyl-thiazole in the cytosol. Thiamin hydrolase (EC 3.5.99.2), encoded by 1600_._17_._peg_._923.
- ATP + Toxopyrimidine ⇌ ADP + H+ + 4-Amino-5-phosphomethyl-2-methylpyrimidine in the cytosol. ATP:4-amino-5-hydroxymethyl-2-methylpyrimidine 5-phosphotransferase (EC 2.7.1.49), encoded by 1600_._17_._peg_._561 or 1600_._17_._peg_._570.
- ATP + H+ + 4-Amino-5-phosphomethyl-2-methylpyrimidine ⇌ ADP + 4-Amino-2-methyl-5-diphosphomethylpyrimidine in the cytosol. ATP:4-amino-2-methyl-5-phosphomethylpyrimidine phosphotransferase (EC 2.7.4.7), encoded by 1600_._17_._peg_._561 or 1600_._17_._peg_._570.
- 4-Methyl-5--2-phosphoethyl-thiazole + 4-Amino-2-methyl-5-diphosphomethylpyrimidine ⇌ PPi + Thiamine phosphate in the cytosol. 2-methyl-4-amino-5-hydroxymethylpyrimidine-diphosphate:4-methyl-5-(2-phosphoethyl)-thiazole 2-methyl-4-aminopyridine-5-methenyltransferase (EC 2.5.1.3), encoded by 1600_._17_._peg_._562.
- ATP + 4-Methyl-5--2-hydroxyethyl-thiazole ⇌ ADP + H+ + 4-Methyl-5--2-phosphoethyl-thiazole in the cytosol. ATP:4-methyl-5-(2-hydroxyethyl)-thiazole 2-phosphotransferase (EC 2.7.1.50), encoded by 1600_._17_._peg_._563.
- Pyruvate + H+ + Glyceraldehyde3-phosphate → CO2 + 1-deoxy-D-xylulose5-phosphate in the cytosol. 1-Deoxy-D-xylulose-5-phosphate pyruvate-lyase (carboxylating) (EC 2.2.1.7), encoded by 1600_._17_._peg_._1058.